Alternate Carbon Metabolism in Pseudomonas aeruginosa
Subsystem of all_models_refined (auz107/DS_Lab), a genome-scale metabolic model of Pseudomonas aeruginosa. It holds 16 reactions and 23 genes.

reaction | equation | compartment | EC | gene rule | PMID
arabinose-5-phosphate isomerase | D-Ribulose 5-phosphate <=> D-Arabinose 5-phosphate | cytosol | 5.3.1.13 | PA4457 | -
N-acetylglucosamine-6-phosphate deacetylase | N-Acetyl-D-glucosamine 6-phosphate + H2O => Acetate + D-Glucosamine 6-phosphate | cytosol | 3.5.1.25 | PA3758 | -
alcohol dehydrogenase (glycerol) | D-Glyceraldehyde + H+ + NADH <=> Glycerol + NAD+ | cytosol | 1.1.1.21, 1.1.1.72 | adhC [PA3629] | -
glycerol kinase | ATP + Glycerol => ADP + sn-Glycerol 3-phosphate + H+ | cytosol | 2.7.1.30 | glpK [PA3582] or (PA3579 or PA1487) | -
glycerol-3-phosphate dehydrogenase (NADP) | sn-Glycerol 3-phosphate + NADP+ <=> Dihydroxyacetone phosphate + H+ + NADPH | cytosol | 1.1.1.94 | gpsA [PA1614] | -
aldehyde dehydrogenase (acetaldehyde, NAD) | Acetaldehyde + H2O + NAD+ => Acetate + 2 H+ + NADH | cytosol | 1.2.1.3, 1.2.1.5 | exaC [PA1984] or PA4022 or PA0219 or PA5312 | -
fructose-1-phosphate kinase | ATP + D-Fructose 1-phosphate => ADP + D-Fructose 1,6-bisphosphate + H+ | cytosol | - | fruK [PA3561] | -
UTP-glucose-1-phosphate uridylyltransferase | D-Glucose 1-phosphate + H+ + UTP <=> Diphosphate + UDPglucose | cytosol | - | galU [PA2023] | -
UDPglucose 4-epimerase | UDPglucose <=> UDPgalactose | cytosol | 5.1.3.2 | wbpM [PA3141] or galE [PA1384] or wbpK [PA3146] or PA4068 | -
gluconokinase | ATP + D-Gluconate => 6-Phospho-D-gluconate + ADP + H+ | cytosol | 2.7.1.12 | PA2321 or PA2321 | -
lactaldehyde dehydrogenase | H2O + L-Lactaldehyde + NAD+ <=> 2 H+ + L-Lactate + NADH | cytosol | - | adhC [PA3629] or PA5312 or PA0219 | -
mannitol-1-phosphate 5-dehydrogenase | D-Mannitol 1-phosphate + NAD+ <=> D-Fructose 6-phosphate + H+ + NADH | cytosol | 1.1.1.17 | mtlD [PA2342] | -
Phosphofructokinase | ATP + D-Tagatose 6-phosphate => ADP + H+ + D-Tagatose 1,6-biphosphate | cytosol | 2.7.1.11, 2.7.1.144, 2.7.1.56 | fruK [PA3561] | -
phosphomannomutase | D-Mannose 1-phosphate <=> D-Mannose 6-phosphate | cytosol | 5.4.2.8 | algC [PA5322] | -
ribokinase | ATP + D-Ribose => ADP + H+ + alpha-D-Ribose 5-phosphate | cytosol | 2.7.1.15 | rbsK [PA1950] | -
xylulokinase | ATP + D-Xylulose => ADP + H+ + D-Xylulose 5-phosphate | cytosol | 2.7.1.17 | PA3024 or mtlY [PA2343] | -

Genes: PA4457, PA3758, adhC, exaC, PA4022, PA0219, PA5312, fruK, gpsA, galU, glpK, PA3579, PA1487, PA2321, mtlD, algC, rbsK, wbpM, galE, wbpK, PA4068, PA3024, mtlY